HepG2 (SysBioChalmers/EnzymeConstrained_humanModels): Pentose and glucuronate interconversions
Organism: an organism or community that the file does not name
16 reactions and 12 genes.

- D-xylose + H+ + NADPH ⇌ NADP+ + xylitol in the cytosol. HMR_4592 (EC 1.1.1.21), encoded by AKR1B1 or AKR1B10.
- NAD+ + xylitol → H+ + L-xylulose + NADH in the cytosol. HMR_4591 (EC 1.1.1.15), encoded by PECR or MECR.
- H+ + L-xylulose + NADPH → NADP+ + xylitol in the cytosol. HMR_4590 (EC 1.1.1.10), encoded by DCXR.
- NAD+ + xylitol → D-xylulose + H+ + NADH in the cytosol. HMR_4593 (EC 1.1.1.9), no gene assigned.
- ADP + D-xylulose-5-phosphate ⇌ ATP + D-xylulose in the cytosol. HMR_4595 (EC 2.7.1.17), encoded by XYLB.
- H+ + L-xylulose + NADH ⇌ L-arabitol + NAD+ in the cytosol. HMR_8342, no gene assigned.
- 3-dehydro-L-gulonate ⇌ CO2 + L-xylulose in the cytosol. HMR_8353, no gene assigned.
- D-xylose + NADP+ → D-xylonolactone + H+ + NADPH in the cytosol. HMR_4594 (EC 1.1.1.179), encoded by DHDH.
- H+ + L-arabinose + NADPH → L-arabitol + NADP+ in the cytosol. HMR_8341 (EC 1.1.1.21, 1.1.1.2), encoded by AKR7A2 or AKR1B1 or AKR1A1.
- glucuronate + H+ + NADPH ⇌ L-gulonate + NADP+ in the endoplasmic reticulum. HMR_8344, no gene assigned.
- 3-dehydro-L-gulonate + H+ + NADH ⇌ L-gulonate + NAD+ in the cytosol. HMR_8352, no gene assigned.
- glucuronate + H+ + NADPH ⇌ L-gulonate + NADP+ in the cytosol. HMR_6537 (EC 1.1.1.2), encoded by AKR1A1.
- ATP + D-ribulose → ADP + ribulose-5-phosphate in the cytosol. HMR_8726, encoded by RBKS.
- H2O + UDP-glucuronate → D-glucuronate 1-phosphate + UMP in the cytosol. HMR_8727 (EC 2.4.1.117), encoded by ALG5.
- D-glucuronate 1-phosphate + H2O → glucuronate + Pi in the cytosol. HMR_8728, no gene assigned.
- H2O + UDP-glucuronate → glucuronate + UDP in the cytosol. HMR_8729 (EC 4.1.1.35), encoded by UXS1.

Genes: DCXR, PECR, MECR, AKR1B1, AKR1B10, DHDH, XYLB, AKR7A2, AKR1A1, RBKS, ALG5, UXS1